MetaCyc:glycolysis IV in an organism or community that the file does not name
Subsystem of Model Exported from COBRA Toolbox (emilpaulitz/PCM), a genome-scale metabolic model of an organism or community that the file does not name. It holds 7 reactions and 23 genes.

1. 2-phospho-D-glycerate hydro-lyase (phosphoenolpyruvate-forming), EC 4.2.1.11
   2-Phosphoglycerate <=> H2O, water + Phosphoenolpyruvate  (chloroplast)
   Genes: LOC101267392 or lcl_NC_015440.3_prot_XP_004236093.1_2644

2. Pyr kinase, EC 2.7.1.40
   Adenosine 5-diphosphate + Phosphoenolpyruvate + H+, proton => Adenosine 5-triphosphate + Pyruvate  (chloroplast)
   Genes: (At1g32440 and lcl_NC_015446.3_prot_XP_004247618.1_2046) or (lcl_NC_015446.3_prot_XP_004247618.1_2046 and lcl_NC_015440.3_prot_XP_004234211.1_382)
   KEGG R00200

3. ATP:D-fructose-6-phosphate 1-phosphotransferase, EC 2.7.1.11
   Adenosine 5-triphosphate + H+, proton + D-Fructose 6-phosphate => Adenosine 5-diphosphate + Fructose 1,6-bisphosphate  (chloroplast)
   Genes: LOC101253771 or LOC101266704

4. ATP:3-phospho-D-glycerate 1-phosphotransferase, EC 2.7.2.3
   Adenosine 5-triphosphate + 3-Phosphoglycerate <=> Adenosine 5-diphosphate + 3-Phospho-D-glyceroyl phosphate  (chloroplast)
   Genes: LOC101253805 or lcl_NC_015444.3_prot_NP_001316520.1_2730 or lcl_NC_015444.3_prot_NP_001316521.1_2731 or lcl_NC_015444.3_prot_XP_004243968.1_2732

5. D-glyceraldehyde-3-phosphate:NAD+ oxidoreductase (phosphorylating), EC 1.2.1.12, 1.2.1.59
   NAD+ + Orthophosphate + Glyceraldehyde 3-phosphate <=> NADH + H+, proton + 3-Phospho-D-glyceroyl phosphate  (chloroplast)
   Genes: LOC101256813

6. D-fructose-1,6-bisphosphate D-glyceraldehyde-3-phosphate-lyase (glycerone-phosphate-forming), EC 4.1.2.13
   Fructose 1,6-bisphosphate <=> 4 H+, proton + Dihydroxyacetone phosphate + Glyceraldehyde 3-phosphate  (chloroplast)
   Genes: LOC101264821 or SlFBA1 or SlFBA2 or SlFBA3 or lcl_NC_015438.3_prot_NP_001333903.1_4533 or lcl_NC_015439.3_prot_NP_001294934.1_2637 or lcl_NC_015439.3_prot_NP_001333905.1_596 or lcl_NC_015442.3_prot_XP_004238877.1_428

7. D-glyceraldehyde-3-phosphate aldose-ketose-isomerase, EC 5.3.1.1
   Glyceraldehyde 3-phosphate <=> Dihydroxyacetone phosphate  (chloroplast)
   Genes: LOC101246286 or LOC101250846 or lcl_NC_015438.3_prot_XP_004230885.1_4602

Genes: LOC101267392, lcl_NC_015440.3_prot_XP_004236093.1_2644, LOC101253771, LOC101266704, LOC101246286, LOC101250846, lcl_NC_015438.3_prot_XP_004230885.1_4602, LOC101256813, LOC101264821, SlFBA1, SlFBA2, SlFBA3, lcl_NC_015438.3_prot_NP_001333903.1_4533, lcl_NC_015439.3_prot_NP_001294934.1_2637, lcl_NC_015439.3_prot_NP_001333905.1_596, lcl_NC_015442.3_prot_XP_004238877.1_428, LOC101253805, lcl_NC_015444.3_prot_NP_001316520.1_2730, lcl_NC_015444.3_prot_NP_001316521.1_2731, lcl_NC_015444.3_prot_XP_004243968.1_2732, At1g32440, lcl_NC_015446.3_prot_XP_004247618.1_2046, lcl_NC_015440.3_prot_XP_004234211.1_382